Secondary transporters in an organism or community that the file does not name
Subsystem of SRR9222086.asm1 (Gibbons-Lab/2021_microbiome_course_data), a genome-scale metabolic model of an organism or community that the file does not name. It holds 6 reactions and 6 genes.
The model file names no subsystems; reactions are grouped by the subsystem or pathway that their identifiers have in BiGG, VMH, KEGG or MetaCyc, so a group may be only a fragment of its pathway.

1. ABG4t2
   4-aminobenzoate-glutamate [extracellular space] + H+ [extracellular space] -> 4-aminobenzoate-glutamate [cytosol] + H+ [cytosol]

2. MALt3r
   H+ [extracellular space] + L-Malate [cytosol] -> H+ [cytosol] + L-Malate [extracellular space]
   Genes: k141_47_165

3. NAt6
   H+ [extracellular space] + Sodium [extracellular space] -> H+ [cytosol] + Sodium [cytosol]
   Genes: k141_32_24

4. D sorbitol transport in via proton symport (SBTt2)
   H+ [extracellular space] + D-Sorbitol [extracellular space] -> H+ [cytosol] + D-Sorbitol [cytosol]

5. XANt3
   Uracil [extracellular space] + Xanthine [extracellular space] -> Uracil [cytosol] + Xanthine [cytosol]
   Genes: k141_189_29

6. Major Facilitator(MFS) TCDB:2.A.18.6.3 (r1143)
   L-Aspartate [extracellular space] + Sodium [extracellular space] -> L-Aspartate [cytosol] + Sodium [cytosol]
   Genes: k141_4_73 or k141_68_28 or k141_7_46

Genes: k141_47_165, k141_32_24, k141_189_29, k141_4_73, k141_68_28, k141_7_46